bin2_IDBA_re-assembly_contigs.fa_assembly.RAST.mdl (vicru93/Community-scale-metabolic-modelling-in-AD): Reactions with no subsystem (part 1 of 2)
Organism: an organism or community that the file does not name
133 reactions and 299 genes.

1. FACOAL160(ISO), EC 6.2.1.3
   ATP + CoA + fa6 → PPi + AMP + fa6coa  (cytosol)
   Genes: bin2_IDBA_re-assembly_contigs.fa_assembly.RAST.CDS.1569_mRNA and bin2_IDBA_re-assembly_contigs.fa_assembly.RAST.CDS.2148 and bin2_IDBA_re-assembly_contigs.fa_assembly.RAST.CDS.1762_mRNA and bin2_IDBA_re-assembly_contigs.fa_assembly.RAST.CDS.194 and bin2_IDBA_re-assembly_contigs.fa_assembly.RAST.CDS.3147_mRNA and bin2_IDBA_re-assembly_contigs.fa_assembly.RAST.CDS.471_mRNA and bin2_IDBA_re-assembly_contigs.fa_assembly.RAST.CDS.1569 and bin2_IDBA_re-assembly_contigs.fa_assembly.RAST.CDS.194_mRNA and bin2_IDBA_re-assembly_contigs.fa_assembly.RAST.CDS.2330_mRNA and bin2_IDBA_re-assembly_contigs.fa_assembly.RAST.CDS.2845_mRNA and bin2_IDBA_re-assembly_contigs.fa_assembly.RAST.CDS.2148_mRNA and bin2_IDBA_re-assembly_contigs.fa_assembly.RAST.CDS.2845 and bin2_IDBA_re-assembly_contigs.fa_assembly.RAST.CDS.3147 and bin2_IDBA_re-assembly_contigs.fa_assembly.RAST.CDS.471 and bin2_IDBA_re-assembly_contigs.fa_assembly.RAST.CDS.1762 and bin2_IDBA_re-assembly_contigs.fa_assembly.RAST.CDS.2330
   MetaNetX MNXR134818

2. isohexadecanoyl-1-acylglycerol-3-phosphate O-acyltransferase, EC 2.3.1.51
   fa6coa + 1-isohexadecanoyl-sn-glycerol 3-phosphate → CoA + H+ + 1,2-diisohexadecanoyl-sn-glycerol 3-phosphate  (cytosol)
   Genes: bin2_IDBA_re-assembly_contigs.fa_assembly.RAST.CDS.990
   MetaNetX MNXR136215

3. isohexadecanoyl-phosphatidate cytidylyltransferase, EC 2.7.7.41
   CTP + 1,2-diisohexadecanoyl-sn-glycerol 3-phosphate → PPi + H+ + CDP-1,2-diisohexadecanoylglycerol  (cytosol)
   Genes: bin2_IDBA_re-assembly_contigs.fa_assembly.RAST.CDS.251 and bin2_IDBA_re-assembly_contigs.fa_assembly.RAST.CDS.251_mRNA
   MetaNetX MNXR136221

4. isohexadecanoyl-CDPdiacylglycerol:sn-glycerol-3-phosphate 3-phosphatidyltransferase, EC 2.7.8.5
   Glycerol-3-phosphate + CDP-1,2-diisohexadecanoylglycerol ⇌ CMP + Diisohexadecanoylphosphatidylglycerophosphate  (cytosol)
   Genes: bin2_IDBA_re-assembly_contigs.fa_assembly.RAST.CDS.154_mRNA and bin2_IDBA_re-assembly_contigs.fa_assembly.RAST.CDS.2157 and bin2_IDBA_re-assembly_contigs.fa_assembly.RAST.CDS.154 and bin2_IDBA_re-assembly_contigs.fa_assembly.RAST.CDS.2157_mRNA
   MetaNetX MNXR136260

5. isohexadecanoyl-lipoteichoic acid synthesis (n=24), linked, unsubstituted, EC 2.7.8.12
   24 CDPglycerol + Diglucosyl-1,2 diisohexadecanoylglycerol ⇌ 24 CMP + 24 H+ + Isohexadecanoyllipoteichoic acid (n=24), linked, unsubstituted  (cytosol)
   Genes: bin2_IDBA_re-assembly_contigs.fa_assembly.RAST.CDS.265 and bin2_IDBA_re-assembly_contigs.fa_assembly.RAST.CDS.265_mRNA
   MetaNetX MNXR136293

6. isohexadecanoyl-lipoteichoic acid synthesis (n=24), linked, N-acetylglucosamine substituted, EC 2.7.8.-
   24 UDP-N-acetylglucosamine + Isohexadecanoyllipoteichoic acid (n=24), linked, unsubstituted ⇌ 24 UDP + Isohexadecanoyllipoteichoic acid (n=24), linked, N-acetyl-D-glucosamine  (cytosol)
   Genes: bin2_IDBA_re-assembly_contigs.fa_assembly.RAST.CDS.1244 and bin2_IDBA_re-assembly_contigs.fa_assembly.RAST.CDS.223 and bin2_IDBA_re-assembly_contigs.fa_assembly.RAST.CDS.1244_mRNA and bin2_IDBA_re-assembly_contigs.fa_assembly.RAST.CDS.223_mRNA
   MetaNetX MNXR136311

7. [Acyl-carrier-protein] acetyltransferase
   CoA + Myristoyl-ACP ⇌ Myristoyl-CoA + ACP  (cytosol)
   Genes: bin2_IDBA_re-assembly_contigs.fa_assembly.RAST.CDS.1325_mRNA and bin2_IDBA_re-assembly_contigs.fa_assembly.RAST.CDS.1325
   MetaNetX MNXR123649

8. myristoyl-1-acylglycerol-3-phosphate O-acyltransferase, EC 2.3.1.51
   H+ + Myristoyl-CoA + 1-tetradecanoyl-sn-glycerol 3-phosphate → CoA + 1,2-ditetradecanoyl-sn-glycerol 3-phosphate  (cytosol)
   Genes: bin2_IDBA_re-assembly_contigs.fa_assembly.RAST.CDS.990
   MetaNetX MNXR120587

9. GramNegativeBiomass
   0.0121667 DNA + 0.544167 Protein + 0.191167 mRNA + 0.00160004 CoA + 0.00160004 ACP + 0.00160004 NAD + 0.00160004 NADP + 0.00160004 K+ + 0.00160004 Mg + 0.00160004 fe3 + 0.00160004 Ca2+ + 0.00160004 Cl- + 0.00160004 Co2+ + 0.00160004 Cu2+ + 0.00160004 FAD + 0.00160004 Fe2+ + 0.00160004 Mn2+ + 0.00160004 Sulfate + 0.00160004 Zn2+ + 0.00160004 Pyridoxal phosphate + 0.00160004 Riboflavin + 0.00160004 S-Adenosyl-L-methionine + 0.00160004 10-Formyltetrahydrofolate + 0.00160004 Tetrahydrofolate + 0.00160004 5-Methyltetrahydrofolate + 0.00160004 GSH + 0.00160004 Heme + 0.00160004 Siroheme + 0.00160004 Spermidine + 0.00160004 Putrescine + 0.00160004 TPP + 0.00160004 Ubiquinone-8 + 0.00160004 2-Demethylmenaquinone 8 + 0.00160004 Menaquinone 8 + 0.00160004 Calomide + 0.0248035 Stearoylcardiolipin (B. subtilis) + 0.0248035 Phosphatidylglycerol dioctadecanoyl + 0.0248035 phosphatidylethanolamine dioctadecanoyl + 0.0320793 Lauroyl-KDO2-lipid IV(A) + 0.0320793 Bactoprenyl diphosphate + 0.0320793 Peptidoglycan polymer (n subunits) + 40 ATP + 40 H2O → 0.00160004 apo-ACP + 39.9984 Phosphate + 0.00160004 Dimethylbenzimidazole + 0.00160004 Cobinamide + 0.0320793 Peptidoglycan polymer (n-1 subunits) + 40 ADP + 40 H+ + Biomass  (cytosol)

10. Peptidoglycan subunit synthesis
   Undecaprenyl-diphospho-N-acetylmuramoyl--N-acetylglucosamine-L-ala-D-glu-meso-2-6-diaminopimeloyl-D-ala-D-ala + Peptidoglycan polymer (n-1 subunits) ⇌ Bactoprenyl diphosphate + Peptidoglycan polymer (n subunits)  (cytosol)
   Genes: bin2_IDBA_re-assembly_contigs.fa_assembly.RAST.CDS.779 and bin2_IDBA_re-assembly_contigs.fa_assembly.RAST.CDS.2684
   MetaNetX MNXR136199

11. anteisoheptadecanoyl-Diacylglycerol kinase, EC 2.7.1.107
   ATP + 1,2-Dianteisoheptadecanoyl-sn-glycerol ⇌ ADP + 1,2-dianteisoheptadecanoyl-sn-glycerol 3-phosphate  (cytosol)
   Genes: bin2_IDBA_re-assembly_contigs.fa_assembly.RAST.CDS.94_mRNA and bin2_IDBA_re-assembly_contigs.fa_assembly.RAST.CDS.94
   MetaNetX MNXR136250

12. anteisoheptadecanoyl-phosphatidate cytidylyltransferase, EC 2.7.7.41
   CTP + 1,2-dianteisoheptadecanoyl-sn-glycerol 3-phosphate → PPi + H+ + CDP-1,2-dianteisoheptadecanoylglycerol  (cytosol)
   Genes: bin2_IDBA_re-assembly_contigs.fa_assembly.RAST.CDS.251 and bin2_IDBA_re-assembly_contigs.fa_assembly.RAST.CDS.251_mRNA
   MetaNetX MNXR136217

13. anteisoheptadecanoyl-CDPdiacylglycerol:sn-glycerol-3-phosphate 3-phosphatidyltransferase, EC 2.7.8.5
   Glycerol-3-phosphate + CDP-1,2-dianteisoheptadecanoylglycerol ⇌ CMP + Dianteisoheptadecanoylphosphatidylglycerophosphate  (cytosol)
   Genes: bin2_IDBA_re-assembly_contigs.fa_assembly.RAST.CDS.154_mRNA and bin2_IDBA_re-assembly_contigs.fa_assembly.RAST.CDS.2157 and bin2_IDBA_re-assembly_contigs.fa_assembly.RAST.CDS.154 and bin2_IDBA_re-assembly_contigs.fa_assembly.RAST.CDS.2157_mRNA
   MetaNetX MNXR136256

14. Gly-Phe aminopeptidase, EC 3.4.11.2
   H2O + Gly-Phe ⇌ Glycine + L-Phenylalanine  (cytosol)
   Genes: (bin2_IDBA_re-assembly_contigs.fa_assembly.RAST.CDS.1652_mRNA and bin2_IDBA_re-assembly_contigs.fa_assembly.RAST.CDS.1652) or (bin2_IDBA_re-assembly_contigs.fa_assembly.RAST.CDS.3220_mRNA and bin2_IDBA_re-assembly_contigs.fa_assembly.RAST.CDS.2320_mRNA and bin2_IDBA_re-assembly_contigs.fa_assembly.RAST.CDS.3220 and bin2_IDBA_re-assembly_contigs.fa_assembly.RAST.CDS.2320) or bin2_IDBA_re-assembly_contigs.fa_assembly.RAST.CDS.1077 or bin2_IDBA_re-assembly_contigs.fa_assembly.RAST.CDS.1077
   MetaNetX MNXR100357

15. aminopeptidase, EC 3.4.13.18
   H2O + L-alanylglycine ⇌ Glycine + L-Alanine  (cytosol)
   Genes: (bin2_IDBA_re-assembly_contigs.fa_assembly.RAST.CDS.1652_mRNA and bin2_IDBA_re-assembly_contigs.fa_assembly.RAST.CDS.1652) or (bin2_IDBA_re-assembly_contigs.fa_assembly.RAST.CDS.3220_mRNA and bin2_IDBA_re-assembly_contigs.fa_assembly.RAST.CDS.2320_mRNA and bin2_IDBA_re-assembly_contigs.fa_assembly.RAST.CDS.3220 and bin2_IDBA_re-assembly_contigs.fa_assembly.RAST.CDS.2320) or bin2_IDBA_re-assembly_contigs.fa_assembly.RAST.CDS.1077 or bin2_IDBA_re-assembly_contigs.fa_assembly.RAST.CDS.1077
   Rhea 36468; MetaNetX MNXR123346

16. Gly-Try aminopeptidase, EC 3.4.11.2
   H2O + Gly-Tyr ⇌ Glycine + L-Tyrosine  (cytosol)
   Genes: (bin2_IDBA_re-assembly_contigs.fa_assembly.RAST.CDS.1652_mRNA and bin2_IDBA_re-assembly_contigs.fa_assembly.RAST.CDS.1652) or (bin2_IDBA_re-assembly_contigs.fa_assembly.RAST.CDS.3220_mRNA and bin2_IDBA_re-assembly_contigs.fa_assembly.RAST.CDS.2320_mRNA and bin2_IDBA_re-assembly_contigs.fa_assembly.RAST.CDS.3220 and bin2_IDBA_re-assembly_contigs.fa_assembly.RAST.CDS.2320) or bin2_IDBA_re-assembly_contigs.fa_assembly.RAST.CDS.1077 or bin2_IDBA_re-assembly_contigs.fa_assembly.RAST.CDS.1077
   MetaNetX MNXR129847

17. aminopeptidase, EC 3.4.13.18
   H2O + Gly-Gln ⇌ Glycine + L-Glutamine  (cytosol)
   Genes: (bin2_IDBA_re-assembly_contigs.fa_assembly.RAST.CDS.1652_mRNA and bin2_IDBA_re-assembly_contigs.fa_assembly.RAST.CDS.1652) or (bin2_IDBA_re-assembly_contigs.fa_assembly.RAST.CDS.3220_mRNA and bin2_IDBA_re-assembly_contigs.fa_assembly.RAST.CDS.2320_mRNA and bin2_IDBA_re-assembly_contigs.fa_assembly.RAST.CDS.3220 and bin2_IDBA_re-assembly_contigs.fa_assembly.RAST.CDS.2320) or bin2_IDBA_re-assembly_contigs.fa_assembly.RAST.CDS.1077 or bin2_IDBA_re-assembly_contigs.fa_assembly.RAST.CDS.1077
   Rhea 37316; MetaNetX MNXR123351

18. Gly-Cys aminopeptidase, EC 3.4.11.2
   H2O + Gly-Cys ⇌ Glycine + L-Cysteine  (cytosol)
   Genes: (bin2_IDBA_re-assembly_contigs.fa_assembly.RAST.CDS.1652_mRNA and bin2_IDBA_re-assembly_contigs.fa_assembly.RAST.CDS.1652) or (bin2_IDBA_re-assembly_contigs.fa_assembly.RAST.CDS.3220_mRNA and bin2_IDBA_re-assembly_contigs.fa_assembly.RAST.CDS.2320_mRNA and bin2_IDBA_re-assembly_contigs.fa_assembly.RAST.CDS.3220 and bin2_IDBA_re-assembly_contigs.fa_assembly.RAST.CDS.2320) or bin2_IDBA_re-assembly_contigs.fa_assembly.RAST.CDS.1077 or bin2_IDBA_re-assembly_contigs.fa_assembly.RAST.CDS.1077
   MetaNetX MNXR137157

19. Protein synthesis (B. subtilis)
   0.388589 L-Glutamate + 27.685 H2O + 35.595 ATP + 0.904338 Glycine + 0.759012 L-Alanine + 0.506271 L-Lysine + 0.356206 L-Aspartate + 0.437557 L-Arginine + 0.388589 L-Glutamine + 0.318295 L-Serine + 0.226677 L-Methionine + 0.0837204 L-Tryptophan + 0.274066 L-Phenylalanine + 0.21404 L-Tyrosine + 0.135058 L-Cysteine + 0.665814 L-Leucine + 0.140587 L-Histidine + 0.326983 L-Proline + 0.356206 L-Asparagine + 0.624744 L-Valine + 0.374372 L-Threonine + 0.428869 L-Isoleucine → Protein + 35.595 ADP + 35.595 Phosphate + 35.595 H+  (cytosol)
   Genes: bin2_IDBA_re-assembly_contigs.fa_assembly.RAST.CDS.1460_mRNA and bin2_IDBA_re-assembly_contigs.fa_assembly.RAST.CDS.2452 and bin2_IDBA_re-assembly_contigs.fa_assembly.RAST.CDS.3085 and bin2_IDBA_re-assembly_contigs.fa_assembly.RAST.CDS.257_mRNA and bin2_IDBA_re-assembly_contigs.fa_assembly.RAST.CDS.1835 and bin2_IDBA_re-assembly_contigs.fa_assembly.RAST.CDS.107 and bin2_IDBA_re-assembly_contigs.fa_assembly.RAST.CDS.3035_mRNA and bin2_IDBA_re-assembly_contigs.fa_assembly.RAST.CDS.1658 and bin2_IDBA_re-assembly_contigs.fa_assembly.RAST.CDS.1658_mRNA and bin2_IDBA_re-assembly_contigs.fa_assembly.RAST.CDS.368 and bin2_IDBA_re-assembly_contigs.fa_assembly.RAST.CDS.1832 and bin2_IDBA_re-assembly_contigs.fa_assembly.RAST.CDS.3035 and bin2_IDBA_re-assembly_contigs.fa_assembly.RAST.CDS.1834_mRNA and bin2_IDBA_re-assembly_contigs.fa_assembly.RAST.CDS.786_mRNA and bin2_IDBA_re-assembly_contigs.fa_assembly.RAST.CDS.1461 and bin2_IDBA_re-assembly_contigs.fa_assembly.RAST.CDS.696 and bin2_IDBA_re-assembly_contigs.fa_assembly.RAST.CDS.1825 and bin2_IDBA_re-assembly_contigs.fa_assembly.RAST.CDS.496 and bin2_IDBA_re-assembly_contigs.fa_assembly.RAST.CDS.1010_mRNA and bin2_IDBA_re-assembly_contigs.fa_assembly.RAST.CDS.1828_mRNA and bin2_IDBA_re-assembly_contigs.fa_assembly.RAST.CDS.364 and bin2_IDBA_re-assembly_contigs.fa_assembly.RAST.CDS.2438_mRNA and bin2_IDBA_re-assembly_contigs.fa_assembly.RAST.CDS.1939 and bin2_IDBA_re-assembly_contigs.fa_assembly.RAST.CDS.371_mRNA and bin2_IDBA_re-assembly_contigs.fa_assembly.RAST.CDS.3142 and bin2_IDBA_re-assembly_contigs.fa_assembly.RAST.CDS.3352_mRNA and bin2_IDBA_re-assembly_contigs.fa_assembly.RAST.CDS.765 and bin2_IDBA_re-assembly_contigs.fa_assembly.RAST.CDS.1474 and bin2_IDBA_re-assembly_contigs.fa_assembly.RAST.CDS.2592 and bin2_IDBA_re-assembly_contigs.fa_assembly.RAST.CDS.1021 and bin2_IDBA_re-assembly_contigs.fa_assembly.RAST.CDS.347_mRNA and bin2_IDBA_re-assembly_contigs.fa_assembly.RAST.CDS.369_mRNA and bin2_IDBA_re-assembly_contigs.fa_assembly.RAST.CDS.2457 and bin2_IDBA_re-assembly_contigs.fa_assembly.RAST.CDS.1010 and bin2_IDBA_re-assembly_contigs.fa_assembly.RAST.CDS.763_mRNA and bin2_IDBA_re-assembly_contigs.fa_assembly.RAST.CDS.664 and bin2_IDBA_re-assembly_contigs.fa_assembly.RAST.CDS.2173 and bin2_IDBA_re-assembly_contigs.fa_assembly.RAST.CDS.1824_mRNA and bin2_IDBA_re-assembly_contigs.fa_assembly.RAST.CDS.1826 and bin2_IDBA_re-assembly_contigs.fa_assembly.RAST.CDS.3352 and bin2_IDBA_re-assembly_contigs.fa_assembly.RAST.CDS.696_mRNA and bin2_IDBA_re-assembly_contigs.fa_assembly.RAST.CDS.2454_mRNA and bin2_IDBA_re-assembly_contigs.fa_assembly.RAST.CDS.362 and bin2_IDBA_re-assembly_contigs.fa_assembly.RAST.CDS.1253_mRNA and bin2_IDBA_re-assembly_contigs.fa_assembly.RAST.CDS.363 and bin2_IDBA_re-assembly_contigs.fa_assembly.RAST.CDS.1376 and bin2_IDBA_re-assembly_contigs.fa_assembly.RAST.CDS.788_mRNA and bin2_IDBA_re-assembly_contigs.fa_assembly.RAST.CDS.1002 and bin2_IDBA_re-assembly_contigs.fa_assembly.RAST.CDS.369 and bin2_IDBA_re-assembly_contigs.fa_assembly.RAST.CDS.347 and bin2_IDBA_re-assembly_contigs.fa_assembly.RAST.CDS.1836_mRNA and bin2_IDBA_re-assembly_contigs.fa_assembly.RAST.CDS.39_mRNA and bin2_IDBA_re-assembly_contigs.fa_assembly.RAST.CDS.2317_mRNA and bin2_IDBA_re-assembly_contigs.fa_assembly.RAST.CDS.2618 and bin2_IDBA_re-assembly_contigs.fa_assembly.RAST.CDS.2067 and bin2_IDBA_re-assembly_contigs.fa_assembly.RAST.CDS.39 and bin2_IDBA_re-assembly_contigs.fa_assembly.RAST.CDS.1821 and bin2_IDBA_re-assembly_contigs.fa_assembly.RAST.CDS.374 and bin2_IDBA_re-assembly_contigs.fa_assembly.RAST.CDS.1939_mRNA and bin2_IDBA_re-assembly_contigs.fa_assembly.RAST.CDS.788 and bin2_IDBA_re-assembly_contigs.fa_assembly.RAST.CDS.1661 and bin2_IDBA_re-assembly_contigs.fa_assembly.RAST.CDS.1824 and bin2_IDBA_re-assembly_contigs.fa_assembly.RAST.CDS.3085_mRNA and bin2_IDBA_re-assembly_contigs.fa_assembly.RAST.CDS.1825_mRNA and bin2_IDBA_re-assembly_contigs.fa_assembly.RAST.CDS.1829_mRNA and bin2_IDBA_re-assembly_contigs.fa_assembly.RAST.CDS.1822 and bin2_IDBA_re-assembly_contigs.fa_assembly.RAST.CDS.1828 and bin2_IDBA_re-assembly_contigs.fa_assembly.RAST.CDS.516 and bin2_IDBA_re-assembly_contigs.fa_assembly.RAST.CDS.880 and bin2_IDBA_re-assembly_contigs.fa_assembly.RAST.CDS.1461_mRNA and bin2_IDBA_re-assembly_contigs.fa_assembly.RAST.CDS.1829 and bin2_IDBA_re-assembly_contigs.fa_assembly.RAST.CDS.3230 and bin2_IDBA_re-assembly_contigs.fa_assembly.RAST.CDS.697 and bin2_IDBA_re-assembly_contigs.fa_assembly.RAST.CDS.1836 and bin2_IDBA_re-assembly_contigs.fa_assembly.RAST.CDS.1657_mRNA and bin2_IDBA_re-assembly_contigs.fa_assembly.RAST.CDS.107_mRNA and bin2_IDBA_re-assembly_contigs.fa_assembly.RAST.CDS.1647 and bin2_IDBA_re-assembly_contigs.fa_assembly.RAST.CDS.1821_mRNA and bin2_IDBA_re-assembly_contigs.fa_assembly.RAST.CDS.371 and bin2_IDBA_re-assembly_contigs.fa_assembly.RAST.CDS.1835_mRNA and bin2_IDBA_re-assembly_contigs.fa_assembly.RAST.CDS.1659 and bin2_IDBA_re-assembly_contigs.fa_assembly.RAST.CDS.1460 and bin2_IDBA_re-assembly_contigs.fa_assembly.RAST.CDS.3142_mRNA and bin2_IDBA_re-assembly_contigs.fa_assembly.RAST.CDS.364_mRNA and bin2_IDBA_re-assembly_contigs.fa_assembly.RAST.CDS.1253 and bin2_IDBA_re-assembly_contigs.fa_assembly.RAST.CDS.1655 and bin2_IDBA_re-assembly_contigs.fa_assembly.RAST.CDS.664_mRNA and bin2_IDBA_re-assembly_contigs.fa_assembly.RAST.CDS.1822_mRNA and bin2_IDBA_re-assembly_contigs.fa_assembly.RAST.CDS.1823 and bin2_IDBA_re-assembly_contigs.fa_assembly.RAST.CDS.496_mRNA and bin2_IDBA_re-assembly_contigs.fa_assembly.RAST.CDS.703 and bin2_IDBA_re-assembly_contigs.fa_assembly.RAST.CDS.3230_mRNA and bin2_IDBA_re-assembly_contigs.fa_assembly.RAST.CDS.370 and bin2_IDBA_re-assembly_contigs.fa_assembly.RAST.CDS.1832_mRNA and bin2_IDBA_re-assembly_contigs.fa_assembly.RAST.CDS.2317 and bin2_IDBA_re-assembly_contigs.fa_assembly.RAST.CDS.2067_mRNA and bin2_IDBA_re-assembly_contigs.fa_assembly.RAST.CDS.697_mRNA and bin2_IDBA_re-assembly_contigs.fa_assembly.RAST.CDS.1649 and bin2_IDBA_re-assembly_contigs.fa_assembly.RAST.CDS.1820 and bin2_IDBA_re-assembly_contigs.fa_assembly.RAST.CDS.1647_mRNA and bin2_IDBA_re-assembly_contigs.fa_assembly.RAST.CDS.1820_mRNA and bin2_IDBA_re-assembly_contigs.fa_assembly.RAST.CDS.1375 and bin2_IDBA_re-assembly_contigs.fa_assembly.RAST.CDS.1778_mRNA and bin2_IDBA_re-assembly_contigs.fa_assembly.RAST.CDS.1830_mRNA and bin2_IDBA_re-assembly_contigs.fa_assembly.RAST.CDS.370_mRNA and bin2_IDBA_re-assembly_contigs.fa_assembly.RAST.CDS.3174 and bin2_IDBA_re-assembly_contigs.fa_assembly.RAST.CDS.763 and bin2_IDBA_re-assembly_contigs.fa_assembly.RAST.CDS.880_mRNA and bin2_IDBA_re-assembly_contigs.fa_assembly.RAST.CDS.1474_mRNA and bin2_IDBA_re-assembly_contigs.fa_assembly.RAST.CDS.867 and bin2_IDBA_re-assembly_contigs.fa_assembly.RAST.CDS.1002_mRNA and bin2_IDBA_re-assembly_contigs.fa_assembly.RAST.CDS.1827 and bin2_IDBA_re-assembly_contigs.fa_assembly.RAST.CDS.1473_mRNA and bin2_IDBA_re-assembly_contigs.fa_assembly.RAST.CDS.516_mRNA and bin2_IDBA_re-assembly_contigs.fa_assembly.RAST.CDS.1834 and bin2_IDBA_re-assembly_contigs.fa_assembly.RAST.CDS.1661_mRNA and bin2_IDBA_re-assembly_contigs.fa_assembly.RAST.CDS.786 and bin2_IDBA_re-assembly_contigs.fa_assembly.RAST.CDS.1830 and bin2_IDBA_re-assembly_contigs.fa_assembly.RAST.CDS.1657 and bin2_IDBA_re-assembly_contigs.fa_assembly.RAST.CDS.1473 and bin2_IDBA_re-assembly_contigs.fa_assembly.RAST.CDS.2592_mRNA and bin2_IDBA_re-assembly_contigs.fa_assembly.RAST.CDS.1778 and bin2_IDBA_re-assembly_contigs.fa_assembly.RAST.CDS.867_mRNA and bin2_IDBA_re-assembly_contigs.fa_assembly.RAST.CDS.1833 and bin2_IDBA_re-assembly_contigs.fa_assembly.RAST.CDS.1831_mRNA and bin2_IDBA_re-assembly_contigs.fa_assembly.RAST.CDS.2438 and bin2_IDBA_re-assembly_contigs.fa_assembly.RAST.CDS.1648_mRNA and bin2_IDBA_re-assembly_contigs.fa_assembly.RAST.CDS.1377 and bin2_IDBA_re-assembly_contigs.fa_assembly.RAST.CDS.368_mRNA and bin2_IDBA_re-assembly_contigs.fa_assembly.RAST.CDS.1648 and bin2_IDBA_re-assembly_contigs.fa_assembly.RAST.CDS.1378 and bin2_IDBA_re-assembly_contigs.fa_assembly.RAST.CDS.1831 and bin2_IDBA_re-assembly_contigs.fa_assembly.RAST.CDS.362_mRNA and bin2_IDBA_re-assembly_contigs.fa_assembly.RAST.CDS.1826_mRNA and bin2_IDBA_re-assembly_contigs.fa_assembly.RAST.CDS.2454 and bin2_IDBA_re-assembly_contigs.fa_assembly.RAST.CDS.363_mRNA and bin2_IDBA_re-assembly_contigs.fa_assembly.RAST.CDS.1021_mRNA and bin2_IDBA_re-assembly_contigs.fa_assembly.RAST.CDS.2452_mRNA and bin2_IDBA_re-assembly_contigs.fa_assembly.RAST.CDS.2978 and bin2_IDBA_re-assembly_contigs.fa_assembly.RAST.CDS.1823_mRNA and bin2_IDBA_re-assembly_contigs.fa_assembly.RAST.CDS.2544 and bin2_IDBA_re-assembly_contigs.fa_assembly.RAST.CDS.257 and bin2_IDBA_re-assembly_contigs.fa_assembly.RAST.CDS.1827_mRNA and bin2_IDBA_re-assembly_contigs.fa_assembly.RAST.CDS.1649_mRNA
   MetaNetX MNXR134852

20. Gly-Leu aminopeptidase, EC 3.4.11.2
   H2O + Gly-Leu ⇌ Glycine + L-Leucine  (cytosol)
   Genes: (bin2_IDBA_re-assembly_contigs.fa_assembly.RAST.CDS.1652_mRNA and bin2_IDBA_re-assembly_contigs.fa_assembly.RAST.CDS.1652) or (bin2_IDBA_re-assembly_contigs.fa_assembly.RAST.CDS.3220_mRNA and bin2_IDBA_re-assembly_contigs.fa_assembly.RAST.CDS.2320_mRNA and bin2_IDBA_re-assembly_contigs.fa_assembly.RAST.CDS.3220 and bin2_IDBA_re-assembly_contigs.fa_assembly.RAST.CDS.2320) or bin2_IDBA_re-assembly_contigs.fa_assembly.RAST.CDS.1077 or bin2_IDBA_re-assembly_contigs.fa_assembly.RAST.CDS.1077
   MetaNetX MNXR100349

21. aminopeptidase, EC 3.4.13.18
   H2O + Gly-Met ⇌ Glycine + L-Methionine  (cytosol)
   Genes: (bin2_IDBA_re-assembly_contigs.fa_assembly.RAST.CDS.1652_mRNA and bin2_IDBA_re-assembly_contigs.fa_assembly.RAST.CDS.1652) or (bin2_IDBA_re-assembly_contigs.fa_assembly.RAST.CDS.3220_mRNA and bin2_IDBA_re-assembly_contigs.fa_assembly.RAST.CDS.2320_mRNA and bin2_IDBA_re-assembly_contigs.fa_assembly.RAST.CDS.3220 and bin2_IDBA_re-assembly_contigs.fa_assembly.RAST.CDS.2320) or bin2_IDBA_re-assembly_contigs.fa_assembly.RAST.CDS.1077 or bin2_IDBA_re-assembly_contigs.fa_assembly.RAST.CDS.1077
   Rhea 37324; MetaNetX MNXR123343

22. methionyl aminopeptidase
   H2O + gly-asn-L ⇌ Glycine + L-Asparagine  (cytosol)
   Genes: (bin2_IDBA_re-assembly_contigs.fa_assembly.RAST.CDS.1652_mRNA and bin2_IDBA_re-assembly_contigs.fa_assembly.RAST.CDS.1652) or (bin2_IDBA_re-assembly_contigs.fa_assembly.RAST.CDS.3220_mRNA and bin2_IDBA_re-assembly_contigs.fa_assembly.RAST.CDS.2320_mRNA and bin2_IDBA_re-assembly_contigs.fa_assembly.RAST.CDS.3220 and bin2_IDBA_re-assembly_contigs.fa_assembly.RAST.CDS.2320) or bin2_IDBA_re-assembly_contigs.fa_assembly.RAST.CDS.1077 or bin2_IDBA_re-assembly_contigs.fa_assembly.RAST.CDS.1077
   MetaNetX MNXR137145

23. methionyl aminopeptidase
   H2O + H+ + met-L-ala-L ⇌ L-Alanine + L-Methionine  (cytosol)
   Genes: (bin2_IDBA_re-assembly_contigs.fa_assembly.RAST.CDS.1652_mRNA and bin2_IDBA_re-assembly_contigs.fa_assembly.RAST.CDS.1652) or (bin2_IDBA_re-assembly_contigs.fa_assembly.RAST.CDS.3220_mRNA and bin2_IDBA_re-assembly_contigs.fa_assembly.RAST.CDS.2320_mRNA and bin2_IDBA_re-assembly_contigs.fa_assembly.RAST.CDS.3220 and bin2_IDBA_re-assembly_contigs.fa_assembly.RAST.CDS.2320) or bin2_IDBA_re-assembly_contigs.fa_assembly.RAST.CDS.1077 or bin2_IDBA_re-assembly_contigs.fa_assembly.RAST.CDS.1077
   MetaNetX MNXR137141

24. methionyl aminopeptidase
   H2O + ala-L-Thr-L ⇌ L-Alanine + L-Threonine  (cytosol)
   Genes: (bin2_IDBA_re-assembly_contigs.fa_assembly.RAST.CDS.1652_mRNA and bin2_IDBA_re-assembly_contigs.fa_assembly.RAST.CDS.1652) or (bin2_IDBA_re-assembly_contigs.fa_assembly.RAST.CDS.3220_mRNA and bin2_IDBA_re-assembly_contigs.fa_assembly.RAST.CDS.2320_mRNA and bin2_IDBA_re-assembly_contigs.fa_assembly.RAST.CDS.3220 and bin2_IDBA_re-assembly_contigs.fa_assembly.RAST.CDS.2320) or bin2_IDBA_re-assembly_contigs.fa_assembly.RAST.CDS.1077 or bin2_IDBA_re-assembly_contigs.fa_assembly.RAST.CDS.1077
   MetaNetX MNXR137144

25. aminopeptidase, EC 3.4.13.18
   H2O + Ala-Gln ⇌ L-Alanine + L-Glutamine  (cytosol)
   Genes: bin2_IDBA_re-assembly_contigs.fa_assembly.RAST.CDS.3220_mRNA and bin2_IDBA_re-assembly_contigs.fa_assembly.RAST.CDS.2320_mRNA and bin2_IDBA_re-assembly_contigs.fa_assembly.RAST.CDS.3220 and bin2_IDBA_re-assembly_contigs.fa_assembly.RAST.CDS.2320
   Rhea 37276; MetaNetX MNXR123345

26. methionyl aminopeptidase
   H2O + ala-L-glu-L ⇌ L-Glutamate + L-Alanine  (cytosol)
   Genes: (bin2_IDBA_re-assembly_contigs.fa_assembly.RAST.CDS.1652_mRNA and bin2_IDBA_re-assembly_contigs.fa_assembly.RAST.CDS.1652) or (bin2_IDBA_re-assembly_contigs.fa_assembly.RAST.CDS.3220_mRNA and bin2_IDBA_re-assembly_contigs.fa_assembly.RAST.CDS.2320_mRNA and bin2_IDBA_re-assembly_contigs.fa_assembly.RAST.CDS.3220 and bin2_IDBA_re-assembly_contigs.fa_assembly.RAST.CDS.2320) or bin2_IDBA_re-assembly_contigs.fa_assembly.RAST.CDS.1077 or bin2_IDBA_re-assembly_contigs.fa_assembly.RAST.CDS.1077
   MetaNetX MNXR137143

27. 10-Formyltetrahydrofolate:L-glutamate ligase (ADP-forming), EC 6.3.2.17, 6.3.2.12
   ATP + L-Glutamate + 10-Formyltetrahydrofolate → ADP + Phosphate + H+ + 10-Formyl-THF-L-glutamate  (cytosol)
   Genes: bin2_IDBA_re-assembly_contigs.fa_assembly.RAST.CDS.600
   KEGG R01654; MetaNetX MNXR141897, MNXR139056

28. aminopeptidase, EC 3.4.13.18
   H2O + ala-L-asp-L ⇌ L-Alanine + L-Aspartate  (cytosol)
   Genes: (bin2_IDBA_re-assembly_contigs.fa_assembly.RAST.CDS.1652_mRNA and bin2_IDBA_re-assembly_contigs.fa_assembly.RAST.CDS.1652) or (bin2_IDBA_re-assembly_contigs.fa_assembly.RAST.CDS.3220_mRNA and bin2_IDBA_re-assembly_contigs.fa_assembly.RAST.CDS.2320_mRNA and bin2_IDBA_re-assembly_contigs.fa_assembly.RAST.CDS.3220 and bin2_IDBA_re-assembly_contigs.fa_assembly.RAST.CDS.2320) or bin2_IDBA_re-assembly_contigs.fa_assembly.RAST.CDS.1077 or bin2_IDBA_re-assembly_contigs.fa_assembly.RAST.CDS.1077
   Rhea 37268; MetaNetX MNXR123344

29. aminopeptidase, EC 3.4.13.18
   H2O + Ala-His ⇌ L-Alanine + L-Histidine  (cytosol)
   Genes: (bin2_IDBA_re-assembly_contigs.fa_assembly.RAST.CDS.1652_mRNA and bin2_IDBA_re-assembly_contigs.fa_assembly.RAST.CDS.1652) or (bin2_IDBA_re-assembly_contigs.fa_assembly.RAST.CDS.3220_mRNA and bin2_IDBA_re-assembly_contigs.fa_assembly.RAST.CDS.2320_mRNA and bin2_IDBA_re-assembly_contigs.fa_assembly.RAST.CDS.3220 and bin2_IDBA_re-assembly_contigs.fa_assembly.RAST.CDS.2320) or bin2_IDBA_re-assembly_contigs.fa_assembly.RAST.CDS.1077 or bin2_IDBA_re-assembly_contigs.fa_assembly.RAST.CDS.1077
   Rhea 37284; MetaNetX MNXR142490, MNXR123347

30. 6-methyl-trans-oct-2-enoyl-ACP:NAD+ oxidoreductase (A-specific), EC 1.3.1.0
   NADH + H+ + 6-methyl-trans-oct-2-enoyl-ACP → NAD + 6-methyl-octanoyl-ACP  (cytosol)
   Genes: bin2_IDBA_re-assembly_contigs.fa_assembly.RAST.CDS.2882_mRNA and bin2_IDBA_re-assembly_contigs.fa_assembly.RAST.CDS.2882
   MetaNetX MNXR134931

31. 5-methyl-3-hydroxy-hexanoyl-ACP hydro-lyase, EC 4.2.1.0
   5-methyl-3-hydroxy-hexanoyl-ACP ⇌ H2O + 5-methyl-trans-hex-2-enoyl-ACP  (cytosol)
   Genes: bin2_IDBA_re-assembly_contigs.fa_assembly.RAST.CDS.2691 and bin2_IDBA_re-assembly_contigs.fa_assembly.RAST.CDS.2691_mRNA
   MetaNetX MNXR134883

32. 5-methyl-trans-hex-2-enoyl-ACP:NAD+ oxidoreductase (A-specific), EC 1.3.1.0
   NADH + H+ + 5-methyl-trans-hex-2-enoyl-ACP → NAD + 5-methyl-hexanoyl-ACP  (cytosol)
   Genes: bin2_IDBA_re-assembly_contigs.fa_assembly.RAST.CDS.2882_mRNA and bin2_IDBA_re-assembly_contigs.fa_assembly.RAST.CDS.2882
   MetaNetX MNXR134936

33. 7-methyl-3-hydroxy-octanoyl-ACP hydro-lyase, EC 4.2.1.0
   7-methyl-3-hydroxy-octanoyl-ACP ⇌ H2O + 7-methyl-trans-oct-2-enoyl-ACP  (cytosol)
   Genes: bin2_IDBA_re-assembly_contigs.fa_assembly.RAST.CDS.2691 and bin2_IDBA_re-assembly_contigs.fa_assembly.RAST.CDS.2691_mRNA
   MetaNetX MNXR134887

34. 7-methyl-trans-oct-2-enoyl-ACP:NAD+ oxidoreductase (A-specific), EC 1.3.1.0
   NADH + H+ + 7-methyl-trans-oct-2-enoyl-ACP → NAD + 7-methyl-octanoyl-ACP  (cytosol)
   Genes: bin2_IDBA_re-assembly_contigs.fa_assembly.RAST.CDS.2882_mRNA and bin2_IDBA_re-assembly_contigs.fa_assembly.RAST.CDS.2882
   MetaNetX MNXR134937

35. 12-methyl-trans-tetra-dec-2-enoyl-ACP:NAD+ oxidoreductase (A-specific), EC 1.3.1.0
   NADH + H+ + 12-methyl-trans-tetra-dec-2-enoyl-ACP → NAD + 12-methyl-tetra-decanoyl-ACP  (cytosol)
   Genes: bin2_IDBA_re-assembly_contigs.fa_assembly.RAST.CDS.2882_mRNA and bin2_IDBA_re-assembly_contigs.fa_assembly.RAST.CDS.2882
   MetaNetX MNXR134934

36. NAD kinase (dTTP), EC 2.7.1.23
   NAD + TTP → NADP + H+ + dTDP  (cytosol)
   Genes: bin2_IDBA_re-assembly_contigs.fa_assembly.RAST.CDS.482 and bin2_IDBA_re-assembly_contigs.fa_assembly.RAST.CDS.482_mRNA
   MetaNetX MNXR142368

37. methionyl aminopeptidase
   H2O + gly-pro-L → Glycine + L-Proline  (cytosol)
   Genes: (bin2_IDBA_re-assembly_contigs.fa_assembly.RAST.CDS.1652_mRNA and bin2_IDBA_re-assembly_contigs.fa_assembly.RAST.CDS.1652) or (bin2_IDBA_re-assembly_contigs.fa_assembly.RAST.CDS.3220_mRNA and bin2_IDBA_re-assembly_contigs.fa_assembly.RAST.CDS.2320_mRNA and bin2_IDBA_re-assembly_contigs.fa_assembly.RAST.CDS.3220 and bin2_IDBA_re-assembly_contigs.fa_assembly.RAST.CDS.2320) or bin2_IDBA_re-assembly_contigs.fa_assembly.RAST.CDS.1077 or bin2_IDBA_re-assembly_contigs.fa_assembly.RAST.CDS.1077
   MetaNetX MNXR137142

38. (S)-2-methylbutanoyl-CoA:oxygen 2,3-oxidoreductase, EC 1.3.99.2
   O2 + 2 2-Methylbutyryl-CoA → 2 H2O + 2 Tiglyl-CoA  (cytosol)
   Genes: bin2_IDBA_re-assembly_contigs.fa_assembly.RAST.CDS.1373 and bin2_IDBA_re-assembly_contigs.fa_assembly.RAST.CDS.1373_mRNA
   MetaNetX MNXR95309

39. FACOAL150(anteiso), EC 6.2.1.3
   ATP + CoA + fa4 → PPi + AMP + fa4coa  (cytosol)
   Genes: bin2_IDBA_re-assembly_contigs.fa_assembly.RAST.CDS.1569_mRNA and bin2_IDBA_re-assembly_contigs.fa_assembly.RAST.CDS.2148 and bin2_IDBA_re-assembly_contigs.fa_assembly.RAST.CDS.1762_mRNA and bin2_IDBA_re-assembly_contigs.fa_assembly.RAST.CDS.194 and bin2_IDBA_re-assembly_contigs.fa_assembly.RAST.CDS.3147_mRNA and bin2_IDBA_re-assembly_contigs.fa_assembly.RAST.CDS.471_mRNA and bin2_IDBA_re-assembly_contigs.fa_assembly.RAST.CDS.1569 and bin2_IDBA_re-assembly_contigs.fa_assembly.RAST.CDS.194_mRNA and bin2_IDBA_re-assembly_contigs.fa_assembly.RAST.CDS.2330_mRNA and bin2_IDBA_re-assembly_contigs.fa_assembly.RAST.CDS.2845_mRNA and bin2_IDBA_re-assembly_contigs.fa_assembly.RAST.CDS.2148_mRNA and bin2_IDBA_re-assembly_contigs.fa_assembly.RAST.CDS.2845 and bin2_IDBA_re-assembly_contigs.fa_assembly.RAST.CDS.3147 and bin2_IDBA_re-assembly_contigs.fa_assembly.RAST.CDS.471 and bin2_IDBA_re-assembly_contigs.fa_assembly.RAST.CDS.1762 and bin2_IDBA_re-assembly_contigs.fa_assembly.RAST.CDS.2330
   MetaNetX MNXR134816

40. anteisopentadecanoyl-1-acylglycerol-3-phosphate O-acyltransferase, EC 2.3.1.51
   fa4coa + 1-anteisopentadecanoyl-sn-glycerol 3-phosphate → CoA + H+ + 1,2-dianteisopentadecanoyl-sn-glycerol 3-phosphate  (cytosol)
   Genes: bin2_IDBA_re-assembly_contigs.fa_assembly.RAST.CDS.990
   MetaNetX MNXR136214

41. anteisopentadecanoyl-phosphatidate cytidylyltransferase, EC 2.7.7.41
   CTP + 1,2-dianteisopentadecanoyl-sn-glycerol 3-phosphate → PPi + H+ + CDP-1,2-dianteisopentadecanoylglycerol  (cytosol)
   Genes: bin2_IDBA_re-assembly_contigs.fa_assembly.RAST.CDS.251 and bin2_IDBA_re-assembly_contigs.fa_assembly.RAST.CDS.251_mRNA
   MetaNetX MNXR136220

42. anteisopentadecanoyl-CDPdiacylglycerol:sn-glycerol-3-phosphate 3-phosphatidyltransferase, EC 2.7.8.5
   Glycerol-3-phosphate + CDP-1,2-dianteisopentadecanoylglycerol ⇌ CMP + Dianteisopentadecanoylphosphatidylglycerophosphate  (cytosol)
   Genes: bin2_IDBA_re-assembly_contigs.fa_assembly.RAST.CDS.154_mRNA and bin2_IDBA_re-assembly_contigs.fa_assembly.RAST.CDS.2157 and bin2_IDBA_re-assembly_contigs.fa_assembly.RAST.CDS.154 and bin2_IDBA_re-assembly_contigs.fa_assembly.RAST.CDS.2157_mRNA
   MetaNetX MNXR136259

43. anteisopentadecanoyl-Diacylglycerol kinase, EC 2.7.1.107
   ATP + 1,2-Dianteisopentadecanoyl-sn-glycerol ⇌ ADP + 1,2-dianteisopentadecanoyl-sn-glycerol 3-phosphate  (cytosol)
   Genes: bin2_IDBA_re-assembly_contigs.fa_assembly.RAST.CDS.94_mRNA and bin2_IDBA_re-assembly_contigs.fa_assembly.RAST.CDS.94
   MetaNetX MNXR136253

44. isopentadecanoyl-Diacylglycerol kinase, EC 2.7.1.107
   ATP + 1,2-Diisopentadecanoyl-sn-glycerol ⇌ ADP + 1,2-diisopentadecanoyl-sn-glycerol 3-phosphate  (cytosol)
   Genes: bin2_IDBA_re-assembly_contigs.fa_assembly.RAST.CDS.94_mRNA and bin2_IDBA_re-assembly_contigs.fa_assembly.RAST.CDS.94
   MetaNetX MNXR136252

45. isopentadecanoyl-phosphatidate cytidylyltransferase, EC 2.7.7.41
   CTP + 1,2-diisopentadecanoyl-sn-glycerol 3-phosphate → PPi + H+ + CDP-1,2-diisopentadecanoylglycerol  (cytosol)
   Genes: bin2_IDBA_re-assembly_contigs.fa_assembly.RAST.CDS.251 and bin2_IDBA_re-assembly_contigs.fa_assembly.RAST.CDS.251_mRNA
   MetaNetX MNXR136219

46. isopentadecanoyl-CDPdiacylglycerol:sn-glycerol-3-phosphate 3-phosphatidyltransferase, EC 2.7.8.5
   Glycerol-3-phosphate + CDP-1,2-diisopentadecanoylglycerol ⇌ CMP + Diisopentadecanoylphosphatidylglycerophosphate  (cytosol)
   Genes: bin2_IDBA_re-assembly_contigs.fa_assembly.RAST.CDS.154_mRNA and bin2_IDBA_re-assembly_contigs.fa_assembly.RAST.CDS.2157 and bin2_IDBA_re-assembly_contigs.fa_assembly.RAST.CDS.154 and bin2_IDBA_re-assembly_contigs.fa_assembly.RAST.CDS.2157_mRNA
   MetaNetX MNXR136258

47. 8-methyl-trans-dec-2-enoyl-ACP:NAD+ oxidoreductase (A-specific), EC 1.3.1.0
   NADH + H+ + 8-methyl-trans-dec-2-enoyl-ACP → NAD + 8-methyl-decanoyl-ACP  (cytosol)
   Genes: bin2_IDBA_re-assembly_contigs.fa_assembly.RAST.CDS.2882_mRNA and bin2_IDBA_re-assembly_contigs.fa_assembly.RAST.CDS.2882
   MetaNetX MNXR134932

48. stearoyl-1-acylglycerol-3-phosphate O-acyltransferase, EC 2.3.1.51
   H+ + strcoa + 1-octadecanoyl-sn-glycerol 3-phosphate → CoA + 1,2-dioctadecanoyl-sn-glycerol 3-phosphate  (cytosol)
   Genes: bin2_IDBA_re-assembly_contigs.fa_assembly.RAST.CDS.990
   MetaNetX MNXR136209

49. 14-methyl-trans-pentadec-2-enoyl-ACP:NAD+ oxidoreductase (A-specific), EC 1.3.1.0
   NADH + H+ + 14-methyl-trans-pentadec-2-enoyl-ACP → NAD + 14-methyl-pentadecanoyl-ACP  (cytosol)
   Genes: bin2_IDBA_re-assembly_contigs.fa_assembly.RAST.CDS.2882_mRNA and bin2_IDBA_re-assembly_contigs.fa_assembly.RAST.CDS.2882
   MetaNetX MNXR134947

50. 13-methyl-trans-tetra-dec-2-enoyl-ACP:NAD+ oxidoreductase (A-specific), EC 1.3.1.0
   NADH + H+ + 13-methyl-trans-tetra-dec-2-enoyl-ACP → NAD + 13-methyl-tetra-decanoyl-ACP  (cytosol)
   Genes: bin2_IDBA_re-assembly_contigs.fa_assembly.RAST.CDS.2882_mRNA and bin2_IDBA_re-assembly_contigs.fa_assembly.RAST.CDS.2882
   MetaNetX MNXR134940

51. isoheptadecanoyl-lipoteichoic acid synthesis (n=24), linked, unsubstituted, EC 2.7.8.12
   24 CDPglycerol + Diglucosyl-1,2 diisoheptadecanoylglycerol ⇌ 24 CMP + 24 H+ + Isoheptadecanoyllipoteichoic acid (n=24), linked, unsubstituted  (cytosol)
   Genes: bin2_IDBA_re-assembly_contigs.fa_assembly.RAST.CDS.265 and bin2_IDBA_re-assembly_contigs.fa_assembly.RAST.CDS.265_mRNA
   MetaNetX MNXR136288

52. Acetyl-CoA:carbon-dioxide ligase (ADP-forming), EC 6.4.1.2
   Acetyl-CoA + Carboxybiotin-carboxyl-carrier protein → Malonyl-CoA + Holo-[carboxylase]  (cytosol)
   Genes: bin2_IDBA_re-assembly_contigs.fa_assembly.RAST.CDS.339
   Rhea 54731; KEGG R04386; MetaNetX MNXR95220

53. 10-methyl-trans-undec-2-enoyl-ACP:NAD+ oxidoreductase (A-specific), EC 1.3.1.0
   NADH + H+ + 10-methyl-trans-undec-2-enoyl-ACP → NAD + 10-methyl-undecanoyl-ACP  (cytosol)
   Genes: bin2_IDBA_re-assembly_contigs.fa_assembly.RAST.CDS.2882_mRNA and bin2_IDBA_re-assembly_contigs.fa_assembly.RAST.CDS.2882
   MetaNetX MNXR134945

54. 6-methyl-trans-hept-2-enoyl-ACP:NAD+ oxidoreductase (A-specific), EC 1.3.1.0
   NADH + H+ + 6-methyl-trans-hept-2-enoyl-ACP → NAD + 6-methyl-heptanoyl-ACP  (cytosol)
   Genes: bin2_IDBA_re-assembly_contigs.fa_assembly.RAST.CDS.2882_mRNA and bin2_IDBA_re-assembly_contigs.fa_assembly.RAST.CDS.2882
   MetaNetX MNXR134943

55. stearoyl-lipoteichoic acid synthesis (n=24), linked, unsubstituted, EC 2.7.8.12
   24 CDPglycerol + Diglucosyl-1,2 distearoylglycerol ⇌ 24 CMP + 24 H+ + Stearoyllipoteichoic acid (n=24), linked, unsubstituted  (cytosol)
   Genes: bin2_IDBA_re-assembly_contigs.fa_assembly.RAST.CDS.265 and bin2_IDBA_re-assembly_contigs.fa_assembly.RAST.CDS.265_mRNA
   MetaNetX MNXR136287

56. stearoyl-lipoteichoic acid synthesis (n=24), linked, N-acetylglucosamine substituted, EC 2.7.8.-
   24 UDP-N-acetylglucosamine + Stearoyllipoteichoic acid (n=24), linked, unsubstituted ⇌ 24 UDP + Stearoyllipoteichoic acid (n=24), linked, N-acetyl-D-glucosamine  (cytosol)
   Genes: bin2_IDBA_re-assembly_contigs.fa_assembly.RAST.CDS.1244 and bin2_IDBA_re-assembly_contigs.fa_assembly.RAST.CDS.223 and bin2_IDBA_re-assembly_contigs.fa_assembly.RAST.CDS.1244_mRNA and bin2_IDBA_re-assembly_contigs.fa_assembly.RAST.CDS.223_mRNA
   MetaNetX MNXR136305